output_orthofinder_from_CFT073 (PaulineGHG/aucomana): heme b biosynthesis I (aerobic)
Organism: an organism or community that the file does not name
4 reactions and 5 genes.

- protoheme + 2 H+ ⇌ protoporphyrin IX + Fe2+ in the cytosol. Ferrochelatase, encoded by LF82_0982.
- uroporphyrinogen-III + 4 H+ → coproporphyrinogen III + 4 CO2 in the cytosol. Uroporphyrinogen decarboxylase, encoded by LF82_0979.
- coproporphyrinogen III + 2 H+ + dioxygen → 2 CO2 + 2 H2O + protoporphyrinogen IX in the cytosol. Coproporphyrinogen III oxidase, aerobic, encoded by LF82_0980.
- protoporphyrinogen IX + 3 dioxygen → protoporphyrin IX + 3 hydrogen peroxide in the cytosol. Protoporphyrinogen oxidase, encoded by (LF82_0981) or (LF82_0986).

Genes: LF82_0982, LF82_0981, LF82_0986, LF82_0980, LF82_0979